AGORA2 Acinetobacter baumannii Naval 21: Benzoate degradation
Organism: Acinetobacter baumannii Naval 21
11 reactions and 18 genes.

- Muconolactone ⇌ 5-Oxo-4,5-dihydrofuran-2-acetate in the cytosol. 2-Oxo-2,5-dihydrofuran-5-acetate delta3-delat2-isomerase (EC 5.3.3.4), encoded by ACINNAV21_RS09685. MetaNetX MNXR3657.
- 5-Oxo-4,5-dihydrofuran-2-acetate + Water → 3-Oxoadipate + proton in the cytosol. 3-oxoadipate enol-lactone hydrolase (EC 3.1.1.24), encoded by ACINNAV21_RS14030 or ACINNAV21_RS13315 or ACINNAV21_RS11700. MetaNetX MNXR4008.
- Protocatechuate + O2 → 3-Carboxy-cis,cis-muconate + 2 proton in the cytosol. protocatechuate 3,4-dioxygenase (EC 1.13.11.3), encoded by ACINNAV21_RS14010 or ACINNAV21_RS14015. MetaNetX MNXR4119.
- 2-Carboxy-2,5-dihydro-5-oxofuran-2-acetate ⇌ 3-Carboxy-cis,cis-muconate + proton in the cytosol. 2-Carboxy-2,5-dihydro-5-oxofuran-2-acetate lyase (decyclizing) (EC 5.5.1.2), encoded by ACINNAV21_RS14035. MetaNetX MNXR3655.
- Coenzyme A + 3-Oxoadipyl-CoA → Acetyl-CoA + Succinyl-CoA in the cytosol. 3-oxoadipyl-CoA thiolase (EC 2.3.1.174), no gene assigned.
- benzoate + proton + Nicotinamide adenine dinucleotide - reduced + O2 → cis-1,2-dihydroxycyclohexa-3,5-diene-1-carboxylate + Nicotinamide adenine dinucleotide in the cytosol. benzoate 1,2-dioxygenase (EC 1.14.12.10), encoded by (ACINNAV21_RS19400 or ACINNAV21_RS16655) or (ACINNAV21_RS13365 or ACINNAV21_RS16650 or ACINNAV21_RS19395). MetaNetX MNXR986.
- cis-1,2-dihydroxycyclohexa-3,5-diene-1-carboxylate + Nicotinamide adenine dinucleotide → Catechol + Carbon dioxide + proton + Nicotinamide adenine dinucleotide - reduced in the cytosol. 1,2-dihydrodihydroxybenzoate dehydrogenase (EC 1.3.1.25), encoded by ACINNAV21_RS19410. MetaNetX MNXR989.
- Catechol + O2 → cis,cis-Muconate + proton in the cytosol. catechol 1,2-dioxygenase (EC 1.13.11.1), encoded by ACINNAV21_RS09680. MetaNetX MNXR1048.
- cis,cis-Muconate + proton ⇌ mucolactone in the cytosol. muconate cycloisomerase (EC 5.5.1.1), encoded by ACINNAV21_RS09690. MetaNetX MNXR3656.
- benzoate + proton + Nicotinamide adenine dinucleotide phosphate - reduced + O2 → cis-1,2-dihydroxycyclohexa-3,5-diene-1-carboxylate + Nicotinamide adenine dinucleotide phosphate in the cytosol. Benzoate 1,2-dioxygenase, NADP (EC 1.14.12.10), encoded by (ACINNAV21_RS16655 or ACINNAV21_RS19400) or (ACINNAV21_RS19395 or ACINNAV21_RS16650 or ACINNAV21_RS13365). MetaNetX MNXR16233.
- 2-Carboxy-2,5-dihydro-5-oxofuran-2-acetate + proton → 5-Oxo-4,5-dihydrofuran-2-acetate + Carbon dioxide in the cytosol. 4-carboxymuconolactone decarboxylase (EC 4.1.1.44), encoded by ACINNAV21_RS08620 or ACINNAV21_RS14020 or ACINNAV21_RS18260. MetaNetX MNXR228.

Genes: ACINNAV21_RS09685, ACINNAV21_RS14010, ACINNAV21_RS14015, ACINNAV21_RS19400, ACINNAV21_RS16655, ACINNAV21_RS13365, ACINNAV21_RS16650, ACINNAV21_RS19395, ACINNAV21_RS19410, ACINNAV21_RS09680, ACINNAV21_RS08620, ACINNAV21_RS14020, ACINNAV21_RS18260, ACINNAV21_RS09690, ACINNAV21_RS14030, ACINNAV21_RS13315, ACINNAV21_RS11700, ACINNAV21_RS14035